Bacterial secretion system - Salmonella enterica subsp. enterica serovar Typhimurium T000240
KEGG pathway sem03070
Organism: Salmonella enterica subsp. enterica serovar Typhimurium T000240 (Prokaryotes > Bacteria > Enterobacteria > Salmonella)
Derived from the reference map by orthology, which does not show that the pathway is active here.
Class: Environmental Information Processing > Membrane transport

Gram-negative bacteria secrete a wide range of proteins whose functions include biogenesis of organelles, such as pilli and flagella, nutrient acquisition, virulence, and efflux of drugs and other toxins. Six distinct secretion systems have been shown to mediate protein export through the inner and outer membranes of Gram-negative bacteria. These pathways are highly conserved throughout the Gram-negative bacterial species. In Gram-positive bacteria, secreted proteins are commonly translocated across the single membrane by the Sec pathway or the two-arginine (Tat) pathway.

## Genes
tolC (STMDT12_C32420): type I secretion outer membrane protein [K12340]
STMDT12_C14220: secretion system apparatus protein SsaG [K03221]
STMDT12_C29220: pathogenicity 1 island effector protein [K03221]
STMDT12_C14100: type III secretion outer membrane pore, YscC/HrcC family [K03219]
STMDT12_C14250: needle complex inner membrane lipoprotein [K03222]
STMDT12_C14350: type III secretion system protein [K03226]
STMDT12_C14360: putative type III secretion protein [K03227]
STMDT12_C14370: putative type III secretion protein [K03228]
STMDT12_C14380: secretion system apparatus protein SsaU [K03229]
STMDT12_C14300: secretion system apparatus protein SsaV [K03230]
STMDT12_C29450: invasion protein InvA [K03230]
STMDT12_C14310: type III secretion system ATPase [K03224; EC 7.4.2.8]
STMDT12_C14340: type III secretion system protein [K03225]
STMDT12_C29400: surface presentation of antigens protein SpaO [K03225]
secD (STMDT12_C04710): preprotein translocase subunit SecD [K03072]
secF (STMDT12_C04720): preprotein translocase subunit SecF [K03074]
secE (STMDT12_C42830): preprotein translocase subunit SecE [K03073]
secG (STMDT12_C33480): preprotein translocase subunit SecG [K03075]
secY (STMDT12_C34740): preprotein translocase subunit SecY [K03076]
yajC (STMDT12_C04700): preprotein translocase subunit YajC [K03210]
STMDT12_C40020: putative inner membrane protein translocase component YidC [K03217]
STMDT12_C01360: preprotein translocase subunit SecA [K03070; EC 7.4.2.8]
STMDT12_C01350: SecA regulator SecM [K13301]
STMDT12_C36250: cell division protein FtsY [K03110]
STMDT12_C37580: preprotein translocase subunit SecB [K03071]
STMDT12_C27310: signal recognition particle protein [K03106; EC 3.6.5.4]
tatA (STMDT12_C41230): twin-arginine protein translocation system subunit TatA [K03116]
STMDT12_C41240: sec-independent translocase [K03117]
STMDT12_C41250: twin-arginine protein translocation system subunit TatC [K03118]
tatE (STMDT12_C06940): twin-arginine protein translocation system subunit TatE [K03425]
STMDT12_C02840: putative cytoplasmic protein [K11904]
STMDT12_C02710: hemolysin-coregulated protein [K11903]
STMDT12_C02740: hemolysin-coregulated protein [K11903]
STMDT12_C31850: putative cytoplasmic protein [K11903]
STMDT12_C02750: putative outer membrane lipoprotein [K11906]
STMDT12_C02800: putative inner membrane protein [K11891]
STMDT12_C02770: hypothetical protein [K11892]
STMDT12_C02680: putative chaperone ATPase [K11907]

## Compounds on the reference map, across all species
ATP
